Mismatch repair - Actinomyces sp. oral taxon 897
KEGG pathway acto03430
Organism: Actinomyces sp. oral taxon 897 (Prokaryotes > Bacteria > Actinomycetota > Actinomyces)
The steps and any description are KEGG's general ones. This genome's genes are matched to them by orthology.
Class: Genetic Information Processing > Replication and repair

DNA mismatch repair (MMR) is a highly conserved biological pathway that plays a key role in maintaining genomic stability. MMR corrects DNA mismatches generated during DNA replication, thereby preventing mutations from becoming permanent in dividing cells. MMR also suppresses homologous recombination and was recently shown to play a role in DNA damage signaling. Defects in MMR are associated with genome-wide instability, predisposition to certain types of cancer including HNPCC, resistance to certain chemotherapeutic agents, and abnormalities in meiosis and sterility in mammalian systems. The Escherichia coli MMR pathway has been extensively studied and is well characterized. In E. coli, the mismatch-activated MutS-MutL-ATP complex licenses MutH to incise the nearest unmethylated GATC sequence. UvrD and an exonuclease generate a gap. This gap is filled by pol III and DNA ligase. The GATC sites are then methylated by Dam. Several human MMR proteins have been identified based on their homology to E. coli MMR proteins. These include human homologs of MutS and MutL. Although E. coli MutS and MutL proteins are homodimers, human MutS and MutL homologs are heterodimers. The role of hemimethylated dGATC sites as a signal for strand discrimination is not conserved from E. coli to human. Human MMR is presumed to be nick-directed in vivo, and is thought to discriminate daughter and template strands using a strand-specific nick.

Genes:
* C3V41_01190: ATP-dependent DNA helicase PcrA [K03657; EC 5.6.2.4]
* C3V41_12150: ATP-dependent DNA helicase [K03657; EC 5.6.2.4]
* C3V41_10615: exodeoxyribonuclease VII large subunit [K03601; EC 3.1.11.6]
* C3V41_10610: exodeoxyribonuclease VII small subunit [K03602; EC 3.1.11.6]
* C3V41_09690: single-stranded DNA-binding protein [K03111]
* C3V41_01985: DNA polymerase III subunit alpha [K02337; EC 2.7.7.7]
* C3V41_09385: DNA polymerase III subunit beta [K02338; EC 2.7.7.7]
* C3V41_07900: DNA polymerase III subunit gamma/tau [K02343; EC 2.7.7.7]
* holA (C3V41_04325): DNA polymerase III subunit delta [K02340; EC 2.7.7.7]
* C3V41_08265: DNA polymerase III subunit delta' [K02341; EC 2.7.7.7]
* C3V41_11175: DNA polymerase III subunit epsilon [K02342; EC 2.7.7.7]
* C3V41_06430: DNA polymerase III subunit epsilon [K02342; EC 2.7.7.7]
* C3V41_12550: DNA ligase (NAD(+)) LigA [K01972; EC 6.5.1.2]
